Glycerophospholipid metabolism in Enterococcus faecalis D3
Subsystem of AGORA2 Enterococcus faecalis D3, a genome-scale metabolic model of Enterococcus faecalis D3, version 2.01. It holds 156 reactions and 21 genes.

1. 14-methyl-hexa-decanoyl-ACP[acyl-carrier-protein] transferase, EC 2.3.1.180
   14-methyl-hexa-decanoyl-ACP + CoA ⇌ acyl carrier protein + fa12coa,Anteiso-C17:0 CoA Anteisoheptadecanoyl-CoA  (cytosol)
   Genes: WMG_RS16805

2. 2-methylbutanoyl-CoA[acyl-carrier-protein] transferase, EC 2.3.1.180
   2-methylbutanoyl-CoA(4-) + acyl carrier protein ⇌ 2-methylbutanoyl-ACP,2-methylbutyryl-ACP + CoA  (cytosol)
   Genes: WMG_RS16805

3. 12-methyl-tetra-decanoyl-ACP[acyl-carrier-protein] transferase, EC 2.3.1.180
   12-methyl-tetra-decanoyl-ACP + CoA ⇌ acyl carrier protein + fa4coa,Anteiso-C15:0 CoA Anteisopentadecanoyl-CoA  (cytosol)
   Genes: WMG_RS16805

4. 2-methylpropionyl-CoA[acyl-carrier-protein] transferase, EC 2.3.1.180
   acyl carrier protein + isobutyryl-CoA(4-) ⇌ 2-methylpropionyl-ACP,isobutyryl-ACP + CoA  (cytosol)
   Genes: WMG_RS16805

5. 14-methyl-pentadecanoyl-ACP[acyl-carrier-protein] transferase, EC 2.3.1.180
   14-methyl-pentadecanoyl-ACP + CoA ⇌ acyl carrier protein + fa6coa,Iso-C16:0 CoA Isohexadecanoyl-CoA  (cytosol)
   Genes: WMG_RS16805

6. 15-methyl-hexa-decanoyl-ACP[acyl-carrier-protein] transferase, EC 2.3.1.180
   15-methyl-hexa-decanoyl-ACP + CoA ⇌ acyl carrier protein + fa11coa, Iso-C17:0 CoA Isoheptadecanoyl-CoA  (cytosol)
   Genes: WMG_RS16805

7. 13-methyl-tetra-decanoyl-ACP[acyl-carrier-protein] transferase, EC 2.3.1.180
   13-methyl-tetra-decanoyl-ACP + CoA ⇌ acyl carrier protein + fa3coa,Iso-C15:0 CoA Isopentadecanoyl-CoA  (cytosol)
   Genes: WMG_RS16805

8. 12-methyl-tridecanoyl-ACP[acyl-carrier-protein] transferase, EC 2.3.1.180
   12-methyl-tridecanoyl-ACP + CoA ⇌ acyl carrier protein + fa1coa,Iso-C14:0 CoA Isotetradecanoyl-CoA  (cytosol)
   Genes: WMG_RS16805

9. 3-methylbutanoyl-CoA[acyl-carrier-protein] transferase, EC 2.3.1.180
   acyl carrier protein + Isovaleryl-CoA ⇌ 3-methylbutanoyl-ACP,isovaleryl-ACP + CoA  (cytosol)
   Genes: WMG_RS16805

10. hexadecanoyl-ACP[acyl-carrier-protein] transferase, EC 2.3.1.180
   CoA + Palmitoyl-ACP (n-C16:0ACP) ⇌ acyl carrier protein + Palmitoyl-CoA (n-C16:0CoA)  (cytosol)
   Genes: WMG_RS16805

11. stearyl-ACP[acyl-carrier-protein] transferase, EC 2.3.1.180
   CoA + Octadecanoyl-ACP (n-C18:0ACP) ⇌ acyl carrier protein + Stearoyl-CoA (n-C18:0CoA)  (cytosol)
   Genes: WMG_RS16805

12. tetradecanoyl-ACP[acyl-carrier-protein] transferase, EC 2.3.1.180
   CoA + Myristoyl-ACP (n-C14:0ACP) ⇌ acyl carrier protein + Tetradecanoyl-CoA (n-C14:0CoA)  (cytosol)
   Genes: WMG_RS16805

13. myristoyl-1-acylglycerol-3-phosphate O-acyltransferase, EC 2.3.1.51
   1-tetradecanoyl-sn-glycerol 3-phosphate + Tetradecanoyl-CoA (n-C14:0CoA) → CoA + 1,2-ditetradecanoyl-sn-glycerol 3-phosphate  (cytosol)
   Genes: WMG_RS16145

14. CDP-diacylglycerol synthetase (n-C14:0), EC 2.7.7.41
   CTP + H+ + 1,2-ditetradecanoyl-sn-glycerol 3-phosphate → CDP-1,2-ditetradecanoylglycerol + Diphosphate  (cytosol)
   Genes: WMG_RS15390

15. Phosphatidylglycerol synthase (n-C14:0), EC 2.7.8.5
   CDP-1,2-ditetradecanoylglycerol + Glycerol 3-phosphate → CMP + H+ + Phosphatidylglycerophosphate (ditetradecanoyl, n-C14:0)  (cytosol)
   Genes: WMG_RS18315

16. stearoyl-1-acylglycerol-3-phosphate O-acyltransferase, EC 2.3.1.51
   1-octadecanoyl-sn-glycerol 3-phosphate + Stearoyl-CoA (n-C18:0CoA) → CoA + 1,2-dioctadecanoyl-sn-glycerol 3-phosphate  (cytosol)
   Genes: WMG_RS16145

17. CDP-diacylglycerol synthetase (n-C18:0), EC 2.7.7.41
   CTP + H+ + 1,2-dioctadecanoyl-sn-glycerol 3-phosphate → CDP-1,2-dioctadecanoylglycerol + Diphosphate  (cytosol)
   Genes: WMG_RS15390

18. Phosphatidylglycerol synthase (n-C18:0), EC 2.7.8.5
   CDP-1,2-dioctadecanoylglycerol + Glycerol 3-phosphate → CMP + H+ + Phosphatidylglycerophosphate (dioctadecanoyl, n-C18:0)  (cytosol)
   Genes: WMG_RS18315

19. phosphatidylglycerol phosphate phosphatase (n-C18:0), EC 3.1.3.27
   H2O + Phosphatidylglycerophosphate (dioctadecanoyl, n-C18:0) → Phosphatidylglycerol (dioctadecanoyl, n-C18:0) + phosphate  (cytosol)

20. stearoyl-cardiolipin synthase, EC 2.7.8.-
   2 Phosphatidylglycerol (dioctadecanoyl, n-C18:0) ⇌ cardiolipin (tetraoctadecanoyl, n-C18:0) + Glycerol  (cytosol)
   Genes: WMG_RS12165 or WMG_RS06220

21. myristoyl-cardiolipin synthase, EC 2.7.8.-
   2 Phosphatidylglycerol (ditetradecanoyl, n-C14:0) ⇌ cardiolipin (tetratetradecanoyl, n-C14:0) + Glycerol  (cytosol)
   Genes: WMG_RS12165 or WMG_RS06220

22. palmitoyl-cardiolipin synthase, EC 2.7.8.-
   2 Phosphatidylglycerol (dihexadecanoyl, n-C16:0) ⇌ cardiolipin (tetrahexadecanoyl, n-C16:0) + Glycerol  (cytosol)
   Genes: WMG_RS06220 or WMG_RS12165

23. anteisopentadecanoyl-cardiolipin synthase, EC 2.7.8.-
   2 Phosphatidylglycerol (12-methyl-tetradecanoyl, anteiso-C15) ⇌ cardiolipin (12-methyl-tetradecanoyl, anteiso-C15) + Glycerol  (cytosol)
   Genes: WMG_RS12165 or WMG_RS06220

24. anteisoheptadecanoyl-cardiolipin synthase, EC 2.7.8.-
   2 Phosphatidylglycerol (14-methyl-hexadecanoyl, anteiso-C17) ⇌ cardiolipin (14-methyl-hexadecanoyl, anteiso-C17) + Glycerol  (cytosol)
   Genes: WMG_RS12165 or WMG_RS06220

25. isotetradecanoyl-cardiolipin synthase, EC 2.7.8.-
   2 Phosphatidylglycerol (12-methyltridecanoyl, iso-C14) ⇌ cardiolipin (12-methyl-tridecanoyl, iso-C14) + Glycerol  (cytosol)
   Genes: WMG_RS12165 or WMG_RS06220

26. isopentadecanoyl-cardiolipin synthase, EC 2.7.8.-
   2 Phosphatidylglycerol (13-methyltetradecanoyl, iso-C15) ⇌ cardiolipin (13-methyl-tetradecanoyl, iso-C15) + Glycerol  (cytosol)
   Genes: WMG_RS06220 or WMG_RS12165

27. isohexadecanoyl-cardiolipin synthase, EC 2.7.8.-
   2 Phosphatidylglycerol (14-methylpentadecanoyl, iso-C16) ⇌ cardiolipin (14-methyl-pentadecanoyl, iso-C16) + Glycerol  (cytosol)
   Genes: WMG_RS12165 or WMG_RS06220

28. isoheptadecanoyl-cardiolipin synthase, EC 2.7.8.-
   2 Phosphatidylglycerol (15-methyl-hexadecanoyl, iso-C17) ⇌ cardiolipin (15-methyl-hexadecanoyl, iso-C17) + Glycerol  (cytosol)
   Genes: WMG_RS12165 or WMG_RS06220

29. Glycerol dehydrogenase, EC 1.1.1.6
   Glycerol + NAD+ → glycerone + H+ + NADH  (cytosol)
   Genes: WMG_RS07480 or WMG_RS18285 or WMG_RS11290

30. Glycerol Kinase, EC 2.7.1.30
   ATP + Glycerol → ADP + Glycerol 3-phosphate + H+  (cytosol)
   Genes: WMG_RS13565

31. glycerol-3-phosphate acyltransferase (C12:0), EC 2.3.1.15
   Dodecanoyl-ACP (n-C12:0ACP) + Glycerol 3-phosphate → 1-acyl-sn-glycerol 3-phosphate(2-) + acyl carrier protein  (cytosol)
   Genes: unknown gene and WMG_RS18130

32. 1-tetradecanoyl-sn-glycerol 3-phosphate O-acyltransferase (n-C12:0), EC 2.3.1.51
   1-acyl-sn-glycerol 3-phosphate(2-) + Dodecanoyl-ACP (n-C12:0ACP) → acyl carrier protein + 1,2-didodecanoyl-sn-glycerol 3-phosphate  (cytosol)
   Genes: WMG_RS16145

33. CDP-diacylglycerol synthetase (n-C12:0), EC 2.7.7.41
   CTP + H+ + 1,2-didodecanoyl-sn-glycerol 3-phosphate → CDP-1,2-didodecanoylglycerol + Diphosphate  (cytosol)
   Genes: WMG_RS15390

34. Phosphatidylglycerol synthase (n-C12:0), EC 2.7.8.5
   CDP-1,2-didodecanoylglycerol + Glycerol 3-phosphate → CMP + H+ + Phosphatidylglycerophosphate (didodecanoyl, n-C12:0)  (cytosol)
   Genes: WMG_RS18315

35. Lysophospholipase L1 (2-acylglycerophosphotidate, n-C12:0), EC 3.1.1.5
   1-acyl-sn-glycerol 3-phosphate(2-) + H2O → laurate + Glycerol 3-phosphate + H+  (cytosol)
   Genes: WMG_RS04425

36. glycerol-3-phosphate acyltransferase (C14:0), EC 2.3.1.15
   Glycerol 3-phosphate + Myristoyl-ACP (n-C14:0ACP) → 1-tetradecanoyl-sn-glycerol 3-phosphate + acyl carrier protein  (cytosol)
   Genes: WMG_RS18130 and unknown gene

37. 1-tetradecanoyl-sn-glycerol 3-phosphate O-acyltransferase (n-C14:0), EC 2.3.1.51
   1-tetradecanoyl-sn-glycerol 3-phosphate + Myristoyl-ACP (n-C14:0ACP) → acyl carrier protein + 1,2-ditetradecanoyl-sn-glycerol 3-phosphate  (cytosol)
   Genes: WMG_RS16145

38. Lysophospholipase L1 (2-acylglycerophosphotidate, n-C14:0), EC 3.1.1.5
   1-tetradecanoyl-sn-glycerol 3-phosphate + H2O → Glycerol 3-phosphate + H+ + tetradecanoate (n-C14:0)  (cytosol)
   Genes: WMG_RS04425

39. glycerol-3-phosphate acyltransferase (C14:1), EC 2.3.1.15
   Glycerol 3-phosphate + cis-tetradec-7-enoyl-[acyl-carrier protein] (n-C14:1) → 1-tetradec-7-enoyl-sn-glycerol 3-phosphate + acyl carrier protein  (cytosol)
   Genes: WMG_RS18130 and unknown gene

40. 1-tetradec-7-enoyl-sn-glycerol 3-phosphate O-acyltransferase (n-C14:1), EC 2.3.1.51
   1-tetradec-7-enoyl-sn-glycerol 3-phosphate + cis-tetradec-7-enoyl-[acyl-carrier protein] (n-C14:1) → acyl carrier protein + 1,2-ditetradec-7-enoyl-sn-glycerol 3-phosphate  (cytosol)
   Genes: WMG_RS16145

41. CDP-diacylglycerol synthetase (n-C14:1), EC 2.7.7.41
   CTP + H+ + 1,2-ditetradec-7-enoyl-sn-glycerol 3-phosphate → CDP-1,2-ditetradec-7-enoylglycerol + Diphosphate  (cytosol)
   Genes: WMG_RS15390

42. Phosphatidylglycerol synthase (n-C14:1), EC 2.7.8.5
   CDP-1,2-ditetradec-7-enoylglycerol + Glycerol 3-phosphate → CMP + H+ + Phosphatidylglycerophosphate (ditetradec-7-enoyl, n-C14:1)  (cytosol)
   Genes: WMG_RS18315

43. Lysophospholipase L1 (2-acylglycerophosphotidate, n-C14:1), EC 3.1.1.5
   1-tetradec-7-enoyl-sn-glycerol 3-phosphate + H2O → Glycerol 3-phosphate + H+ + tetradecenoate (n-C14:1)  (cytosol)
   Genes: WMG_RS04425

44. glycerol-3-phosphate acyltransferase (C16:0), EC 2.3.1.15
   Glycerol 3-phosphate + Palmitoyl-ACP (n-C16:0ACP) → 1-hexadecanoyl-sn-glycerol 3-phosphate + acyl carrier protein  (cytosol)
   Genes: WMG_RS18130 and unknown gene

45. palmitoyl-1-acylglycerol-3-phosphate O-acyltransferase, EC 2.3.1.51
   1-hexadecanoyl-sn-glycerol 3-phosphate + Palmitoyl-CoA (n-C16:0CoA) → CoA + 1,2-dihexadecanoyl-sn-glycerol 3-phosphate  (cytosol)
   Genes: WMG_RS16145

46. CDP-diacylglycerol synthetase (n-C16:0), EC 2.7.7.41
   CTP + H+ + 1,2-dihexadecanoyl-sn-glycerol 3-phosphate → CDP-1,2-dihexadecanoylglycerol + Diphosphate  (cytosol)
   Genes: WMG_RS15390

47. Phosphatidylglycerol synthase (n-C16:0), EC 2.7.8.5
   CDP-1,2-dihexadecanoylglycerol + Glycerol 3-phosphate → CMP + H+ + Phosphatidylglycerophosphate (dihexadecanoyl, n-C16:0)  (cytosol)
   Genes: WMG_RS18315

48. 1-hexadecanoyl-sn-glycerol 3-phosphate O-acyltransferase (n-C16:0), EC 2.3.1.51
   1-hexadecanoyl-sn-glycerol 3-phosphate + Palmitoyl-ACP (n-C16:0ACP) → acyl carrier protein + 1,2-dihexadecanoyl-sn-glycerol 3-phosphate  (cytosol)
   Genes: WMG_RS16145

49. Lysophospholipase L1 (2-acylglycerophosphotidate, n-C16:0), EC 3.1.1.5
   1-hexadecanoyl-sn-glycerol 3-phosphate + H2O → Glycerol 3-phosphate + H+ + Hexadecanoate (n-C16:0)  (cytosol)
   Genes: WMG_RS04425

50. glycerol-3-phosphate acyltransferase (C16:1), EC 2.3.1.15
   Glycerol 3-phosphate + cis-hexadec-9-enoyl-[acyl-carrier protein] (n-C16:1) → 1-hexadec-9-enoyl-sn-glycerol 3-phosphate + acyl carrier protein  (cytosol)
   Genes: WMG_RS18130 and unknown gene

51. 1-hexadec-7-enoyl-sn-glycerol 3-phosphate O-acyltransferase (n-C16:1), EC 2.3.1.51
   1-hexadec-9-enoyl-sn-glycerol 3-phosphate + cis-hexadec-9-enoyl-[acyl-carrier protein] (n-C16:1) → acyl carrier protein + 1,2-dihexadec-9-enoyl-sn-glycerol 3-phosphate  (cytosol)
   Genes: WMG_RS16145

52. CDP-diacylglycerol synthetase (n-C16:1), EC 2.7.7.41
   CTP + H+ + 1,2-dihexadec-9-enoyl-sn-glycerol 3-phosphate → CDP-1,2-dihexadec-9-enoylglycerol + Diphosphate  (cytosol)
   Genes: WMG_RS15390

53. Phosphatidylglycerol synthase (n-C16:1), EC 2.7.8.5
   CDP-1,2-dihexadec-9-enoylglycerol + Glycerol 3-phosphate → CMP + H+ + Phosphatidylglycerophosphate (dihexadec-9-enoyl, n-C16:1)  (cytosol)
   Genes: WMG_RS18315

54. Lysophospholipase L1 (2-acylglycerophosphotidate, n-C16:1), EC 3.1.1.5
   1-hexadec-9-enoyl-sn-glycerol 3-phosphate + H2O → Glycerol 3-phosphate + H+ + Hexadecenoate (n-C16:1)  (cytosol)
   Genes: WMG_RS04425

55. glycerol-3-phosphate acyltransferase (C18:0), EC 2.3.1.15
   Glycerol 3-phosphate + Octadecanoyl-ACP (n-C18:0ACP) → 1-octadecanoyl-sn-glycerol 3-phosphate + acyl carrier protein  (cytosol)
   Genes: unknown gene and WMG_RS18130

56. 1-octadecanoyl-sn-glycerol 3-phosphate O-acyltransferase (n-C18:0), EC 2.3.1.51
   1-octadecanoyl-sn-glycerol 3-phosphate + Octadecanoyl-ACP (n-C18:0ACP) → acyl carrier protein + 1,2-dioctadecanoyl-sn-glycerol 3-phosphate  (cytosol)
   Genes: WMG_RS16145

57. Phosphatidate phosphatase (n-C18:0), EC 3.1.3.4
   H2O + 1,2-dioctadecanoyl-sn-glycerol 3-phosphate → 1,2-Diacyl-sn-glycerol (dioctadecanoyl, n-C18:0) + phosphate  (cytosol)

58. diacylglycerol kinase (n-C18:0), EC 2.7.1.107
   1,2-Diacyl-sn-glycerol (dioctadecanoyl, n-C18:0) + ATP → ADP + H+ + 1,2-dioctadecanoyl-sn-glycerol 3-phosphate  (cytosol)
   Genes: WMG_RS15015

59. Lysophospholipase L1 (2-acylglycerophosphotidate, n-C18:0), EC 3.1.1.5
   1-octadecanoyl-sn-glycerol 3-phosphate + H2O → Glycerol 3-phosphate + H+ + octadecanoate (n-C18:0)  (cytosol)
   Genes: WMG_RS04425

60. glycerol-3-phosphate acyltransferase (C18:1), EC 2.3.1.15
   Glycerol 3-phosphate + cis-octadec-11-enoyl-[acyl-carrier protein] (n-C18:1) → 1-octadec-11-enoyl-sn-glycerol 3-phosphate + acyl carrier protein  (cytosol)
   Genes: unknown gene and WMG_RS18130

61. 1-octadec-7-enoyl-sn-glycerol 3-phosphate O-acyltransferase (n-C18:1), EC 2.3.1.51
   1-octadec-11-enoyl-sn-glycerol 3-phosphate + cis-octadec-11-enoyl-[acyl-carrier protein] (n-C18:1) → acyl carrier protein + 1,2-dioctadec-11-enoyl-sn-glycerol 3-phosphate  (cytosol)
   Genes: WMG_RS16145

62. CDP-diacylglycerol synthetase (n-C18:1), EC 2.7.7.41
   CTP + H+ + 1,2-dioctadec-11-enoyl-sn-glycerol 3-phosphate → CDP-1,2-dioctadec-11-enoylglycerol + Diphosphate  (cytosol)
   Genes: WMG_RS15390

63. Phosphatidylglycerol synthase (n-C18:1), EC 2.7.8.5
   CDP-1,2-dioctadec-11-enoylglycerol + Glycerol 3-phosphate → CMP + H+ + Phosphatidylglycerophosphate (dioctadec-11-enoyl, n-C18:1)  (cytosol)
   Genes: WMG_RS18315

64. Lysophospholipase L1 (2-acylglycerophosphotidate, n-C18:1), EC 3.1.1.5
   1-octadec-11-enoyl-sn-glycerol 3-phosphate + H2O → Glycerol 3-phosphate + H+ + octadecenoate (n-C18:1)  (cytosol)
   Genes: WMG_RS04425

65. anteisopentadecanoyl-glycerol-3-phosphate O-acyltransferase, EC 2.3.1.15
   fa4coa,Anteiso-C15:0 CoA Anteisopentadecanoyl-CoA + Glycerol 3-phosphate + H+ → 1-anteisopentadecanoyl-sn-glycerol 3-phosphate (12-methyl-tetradecanoyl, anteiso-C15) + CoA  (cytosol)
   Genes: WMG_RS18130 and unknown gene

66. anteisopentadecanoyl-1-acylglycerol-3-phosphate O-acyltransferase, EC 2.3.1.51
   1-anteisopentadecanoyl-sn-glycerol 3-phosphate (12-methyl-tetradecanoyl, anteiso-C15) + fa4coa,Anteiso-C15:0 CoA Anteisopentadecanoyl-CoA → CoA + H+ + 1,2-dianteisopentadecanoyl-sn-glycerol 3-phosphate (12-methyl-tetradecanoyl, anteiso-C15)  (cytosol)
   Genes: WMG_RS16145

67. anteisopentadecanoyl-phosphatidate cytidylyltransferase, EC 2.7.7.41
   CTP + H+ + 1,2-dianteisopentadecanoyl-sn-glycerol 3-phosphate (12-methyl-tetradecanoyl, anteiso-C15) → CDP-1,2-dianteisopentadecanoylglycerol (12-methyl-tetradecanoyl, anteiso-C15) + Diphosphate  (cytosol)
   Genes: WMG_RS15390

68. anteisopentadecanoyl-CDPdiacylglycerolsn-glycerol-3-phosphate 3-phosphatidyltransferase, EC 2.7.8.5
   CDP-1,2-dianteisopentadecanoylglycerol (12-methyl-tetradecanoyl, anteiso-C15) + Glycerol 3-phosphate → CMP + H+ + Phosphatidylglycerophosphate (12-methyl-tetradecanoyl, anteiso-C15)  (cytosol)
   Genes: WMG_RS18315

69. anteisoheptadecanoyl-glycerol-3-phosphate O-acyltransferase, EC 2.3.1.15
   fa12coa,Anteiso-C17:0 CoA Anteisoheptadecanoyl-CoA + Glycerol 3-phosphate → 1-anteisoheptadecanoyl-sn-glycerol 3-phosphate (14-methyl-hexadecanoyl, anteiso-C17) + CoA  (cytosol)
   Genes: unknown gene and WMG_RS18130

70. anteisoheptadecanoyl-1-acylglycerol-3-phosphate O-acyltransferase, EC 2.3.1.51
   1-anteisoheptadecanoyl-sn-glycerol 3-phosphate (14-methyl-hexadecanoyl, anteiso-C17) + fa12coa,Anteiso-C17:0 CoA Anteisoheptadecanoyl-CoA → CoA + 1,2-dianteisoheptadecanoyl-sn-glycerol 3-phosphate (14-methyl-hexadecanoyl, anteiso-C17)  (cytosol)
   Genes: WMG_RS16145

71. anteisoheptadecanoyl-phosphatidate cytidylyltransferase, EC 2.7.7.41
   CTP + H+ + 1,2-dianteisoheptadecanoyl-sn-glycerol 3-phosphate (14-methyl-hexadecanoyl, anteiso-C17) → CDP-1,2-dianteisoheptadecanoylglycerol (14-methyl-hexadecanoyl, anteiso-C17) + Diphosphate  (cytosol)
   Genes: WMG_RS15390

72. anteisoheptadecanoyl-CDPdiacylglycerolsn-glycerol-3-phosphate 3-phosphatidyltransferase, EC 2.7.8.5
   CDP-1,2-dianteisoheptadecanoylglycerol (14-methyl-hexadecanoyl, anteiso-C17) + Glycerol 3-phosphate → CMP + H+ + Phosphatidylglycerophosphate (14-methyl-hexadecanoyl, anteiso-C17)  (cytosol)
   Genes: WMG_RS18315

73. anteisoheptadecanoyl-Phosphatidylglycerophosphate phosphohydrolase, EC 3.1.3.27
   H2O + Phosphatidylglycerophosphate (14-methyl-hexadecanoyl, anteiso-C17) → Phosphatidylglycerol (14-methyl-hexadecanoyl, anteiso-C17) + phosphate  (cytosol)

74. anteisoheptadecanoyl-CDPdiacylglycerol-serine O-phosphatidyltransferase, EC 2.7.8.8
   CDP-1,2-dianteisoheptadecanoylglycerol (14-methyl-hexadecanoyl, anteiso-C17) + L-serine → CMP + H+ + Phosphatidylserine (14-methyl-hexadecanoyl, anteiso-C17)  (cytosol)

75. anteisoheptadecanoyl-phosphatidylserine decarboxylase, EC 4.1.1.65
   H+ + Phosphatidylserine (14-methyl-hexadecanoyl, anteiso-C17) → CO2 + Phosphatidylethanolamine (14-methyl-hexadecanoyl, anteiso-C17)  (cytosol)

76. anteisoheptadecanoyl-phosphatidic acid phosphatase, EC 3.1.3.4
   H2O + 1,2-dianteisoheptadecanoyl-sn-glycerol 3-phosphate (14-methyl-hexadecanoyl, anteiso-C17) → 1,2-Dianteisoheptadecanoyl-sn-glycerol + phosphate  (cytosol)

77. anteisoheptadecanoyl-UDP-glucosyltransferase (monoglucosyl)
   1,2-Dianteisoheptadecanoyl-sn-glycerol + UDPglucose ⇌ H+ + Monoglucosyl-1,2 dianteisoheptadecanoylglycerol + UDP  (cytosol)

78. anteisoheptadecanoyl-UDP-glucosyltransferase (diglucosyl)
   Monoglucosyl-1,2 dianteisoheptadecanoylglycerol + UDPglucose ⇌ Diglucosyl-1,2 dianteisoheptadecanoylglycerol + H+ + UDP  (cytosol)

79. anteisoheptadecanoyl-Diacylglycerol kinase, EC 2.7.1.107
   1,2-Dianteisoheptadecanoyl-sn-glycerol + ATP → ADP + H+ + 1,2-dianteisoheptadecanoyl-sn-glycerol 3-phosphate (14-methyl-hexadecanoyl, anteiso-C17)  (cytosol)
   Genes: WMG_RS15015

80. isotetradecanoyl-glycerol-3-phosphate O-acyltransferase, EC 2.3.1.15
   Glycerol 3-phosphate + H+ + fa1coa,Iso-C14:0 CoA Isotetradecanoyl-CoA → 1-isotetradecanoyl-sn-glycerol 3-phosphate (12-methyl-tridecanoyl, iso-C14) + CoA  (cytosol)
   Genes: WMG_RS18130 and unknown gene

81. isotetradecanoyl-1-acylglycerol-3-phosphate O-acyltransferase, EC 2.3.1.51
   1-isotetradecanoyl-sn-glycerol 3-phosphate (12-methyl-tridecanoyl, iso-C14) + fa1coa,Iso-C14:0 CoA Isotetradecanoyl-CoA → CoA + H+ + 1,2-diisotetradecanoyl-sn-glycerol 3-phosphate (12-methyl-tridecanoyl, iso-C14)  (cytosol)
   Genes: WMG_RS16145

82. isotetradecanoyl-phosphatidate cytidylyltransferase, EC 2.7.7.41
   CTP + H+ + 1,2-diisotetradecanoyl-sn-glycerol 3-phosphate (12-methyl-tridecanoyl, iso-C14) → CDP-1,2-diisotetradecanoylglycerol (12-methyl-tridecanoyl, iso-C14) + Diphosphate  (cytosol)
   Genes: WMG_RS15390

83. isotetradecanoyl-CDPdiacylglycerolsn-glycerol-3-phosphate 3-phosphatidyltransferase, EC 2.7.8.5
   CDP-1,2-diisotetradecanoylglycerol (12-methyl-tridecanoyl, iso-C14) + Glycerol 3-phosphate → CMP + H+ + Phosphatidylglycerophosphate (12-methyltridecanoyl, iso-C14)  (cytosol)
   Genes: WMG_RS18315

84. isopentadecanoyl-glycerol-3-phosphate O-acyltransferase, EC 2.3.1.15
   Glycerol 3-phosphate + H+ + fa3coa,Iso-C15:0 CoA Isopentadecanoyl-CoA → 1-isopentadecanoyl-sn-glycerol 3-phosphate (13-methyl-tetradecanoyl, iso-C15) + CoA  (cytosol)
   Genes: WMG_RS18130 and unknown gene

85. isopentadecanoyl-1-acylglycerol-3-phosphate O-acyltransferase, EC 2.3.1.51
   1-isopentadecanoyl-sn-glycerol 3-phosphate (13-methyl-tetradecanoyl, iso-C15) + fa3coa,Iso-C15:0 CoA Isopentadecanoyl-CoA → CoA + H+ + 1,2-diisopentadecanoyl-sn-glycerol 3-phosphate (13-methyl-tetradecanoyl, iso-C15)  (cytosol)
   Genes: WMG_RS16145

86. isopentadecanoyl-phosphatidate cytidylyltransferase, EC 2.7.7.41
   CTP + H+ + 1,2-diisopentadecanoyl-sn-glycerol 3-phosphate (13-methyl-tetradecanoyl, iso-C15) → CDP-1,2-diisopentadecanoylglycerol (13-methyl-tetradecanoyl, iso-C15) + Diphosphate  (cytosol)
   Genes: WMG_RS15390

87. isopentadecanoyl-CDPdiacylglycerolsn-glycerol-3-phosphate 3-phosphatidyltransferase, EC 2.7.8.5
   CDP-1,2-diisopentadecanoylglycerol (13-methyl-tetradecanoyl, iso-C15) + Glycerol 3-phosphate → CMP + H+ + Phosphatidylglycerophosphate (13-methyltetradecanoyl, iso-C15)  (cytosol)
   Genes: WMG_RS18315

88. isohexadecanoyl-glycerol-3-phosphate O-acyltransferase, EC 2.3.1.15
   Glycerol 3-phosphate + H+ + fa6coa,Iso-C16:0 CoA Isohexadecanoyl-CoA → 1-isohexadecanoyl-sn-glycerol 3-phosphate (14-methyl-pentadecanoyl, iso-C16) + CoA  (cytosol)
   Genes: unknown gene and WMG_RS18130

89. isohexadecanoyl-1-acylglycerol-3-phosphate O-acyltransferase, EC 2.3.1.51
   1-isohexadecanoyl-sn-glycerol 3-phosphate (14-methyl-pentadecanoyl, iso-C16) + fa6coa,Iso-C16:0 CoA Isohexadecanoyl-CoA → CoA + H+ + 1,2-diisohexadecanoyl-sn-glycerol 3-phosphate (14-methyl-pentadecanoyl, iso-C16)  (cytosol)
   Genes: WMG_RS16145

90. isohexadecanoyl-phosphatidate cytidylyltransferase, EC 2.7.7.41
   CTP + H+ + 1,2-diisohexadecanoyl-sn-glycerol 3-phosphate (14-methyl-pentadecanoyl, iso-C16) → CDP-1,2-diisohexadecanoylglycerol (14-methyl-pentadecanoyl, iso-C16) + Diphosphate  (cytosol)
   Genes: WMG_RS15390

91. isohexadecanoyl-CDPdiacylglycerolsn-glycerol-3-phosphate 3-phosphatidyltransferase, EC 2.7.8.5
   CDP-1,2-diisohexadecanoylglycerol (14-methyl-pentadecanoyl, iso-C16) + Glycerol 3-phosphate → CMP + H+ + Phosphatidylglycerophosphate (14-methylpentadecanoyl, iso-C16)  (cytosol)
   Genes: WMG_RS18315

92. isoheptadecanoyl-glycerol-3-phosphate O-acyltransferase, EC 2.3.1.15
   Glycerol 3-phosphate + fa11coa, Iso-C17:0 CoA Isoheptadecanoyl-CoA → 1-isoheptadecanoyl-sn-glycerol 3-phosphate (15-methyl-hexadecanoyl, iso-C17) + CoA  (cytosol)
   Genes: WMG_RS18130 and unknown gene

93. isoheptadecanoyl-1-acylglycerol-3-phosphate O-acyltransferase, EC 2.3.1.51
   1-isoheptadecanoyl-sn-glycerol 3-phosphate (15-methyl-hexadecanoyl, iso-C17) + fa11coa, Iso-C17:0 CoA Isoheptadecanoyl-CoA → CoA + 1,2-diisoheptadecanoyl-sn-glycerol 3-phosphate (15-methyl-hexadecanoyl, iso-C17)  (cytosol)
   Genes: WMG_RS16145

94. isoheptadecanoyl-phosphatidate cytidylyltransferase, EC 2.7.7.41
   CTP + H+ + 1,2-diisoheptadecanoyl-sn-glycerol 3-phosphate (15-methyl-hexadecanoyl, iso-C17) → CDP-1,2-diisoheptadecanoylglycerol (15-methyl-hexadecanoyl, iso-C17) + Diphosphate  (cytosol)
   Genes: WMG_RS15390

95. isoheptadecanoyl-CDPdiacylglycerolsn-glycerol-3-phosphate 3-phosphatidyltransferase, EC 2.7.8.5
   CDP-1,2-diisoheptadecanoylglycerol (15-methyl-hexadecanoyl, iso-C17) + Glycerol 3-phosphate → CMP + H+ + Phosphatidylglycerophosphate (15-methyl-hexadecanoyl, iso-C17)  (cytosol)
   Genes: WMG_RS18315

96. isoheptadecanoyl-Phosphatidylglycerophosphate phosphohydrolase, EC 3.1.3.27
   H2O + Phosphatidylglycerophosphate (15-methyl-hexadecanoyl, iso-C17) → Phosphatidylglycerol (15-methyl-hexadecanoyl, iso-C17) + phosphate  (cytosol)

97. isoheptadecanoyl-CDPdiacylglycerol-serine O-phosphatidyltransferase, EC 2.7.8.8
   CDP-1,2-diisoheptadecanoylglycerol (15-methyl-hexadecanoyl, iso-C17) + L-serine → CMP + H+ + Phosphatidylserine (15-methyl-hexadecanoyl, iso-C17)  (cytosol)

98. isoheptadecanoyl-phosphatidylserine decarboxylase, EC 4.1.1.65
   H+ + Phosphatidylserine (15-methyl-hexadecanoyl, iso-C17) → CO2 + Phosphatidylethanolamine (15-methyl-hexadecanoyl, iso-C17)  (cytosol)

99. isoheptadecanoyl-phosphatidic acid phosphatase, EC 3.1.3.4
   H2O + 1,2-diisoheptadecanoyl-sn-glycerol 3-phosphate (15-methyl-hexadecanoyl, iso-C17) → 1,2-Diisoheptadecanoyl-sn-glycerol + phosphate  (cytosol)

100. isoheptadecanoyl-Diacylglycerol kinase, EC 2.7.1.107
   1,2-Diisoheptadecanoyl-sn-glycerol + ATP → ADP + H+ + 1,2-diisoheptadecanoyl-sn-glycerol 3-phosphate (15-methyl-hexadecanoyl, iso-C17)  (cytosol)
   Genes: WMG_RS15015

101. glycerol-3-phosphate cytidylyltransferase, EC 2.7.7.39
   CTP + Glycerol 3-phosphate + H+ → CDPglycerol + Diphosphate  (cytosol)
   Genes: WMG_RS14365

102. Glycerol-3-Phosphate Dehydrogenase (NAD), EC 1.1.1.94
   Glycerol 3-phosphate + NAD+ ⇌ Dihydroxyacetone phosphate + H+ + NADH  (cytosol)
   Genes: WMG_RS12820

103. Alkaline Phosphatase, EC 3.1.3.1
   Dihydroxyacetone phosphate + H2O → glycerone + phosphate  (cytosol)
   Genes: WMG_RS17480

104. glycerol-3-phosphate dehydrogenase (NADP), EC 1.1.1.94
   Glycerol 3-phosphate + NADP+ → Dihydroxyacetone phosphate + H+ + NADPH  (cytosol)
   Genes: WMG_RS12820

105. glycerol 3 phosphate oxidase, EC 1.1.3.21
   Glycerol 3-phosphate + O2 → Dihydroxyacetone phosphate + Hydrogen peroxide  (cytosol)
   Genes: WMG_RS13560

106. Phosphatidylserine syntase (n-C18:0), EC 2.7.8.8
   CDP-1,2-dioctadecanoylglycerol + L-serine → CMP + H+ + phosphatidylserine (dioctadecanoyl, n-C18:0)  (cytosol)

107. Phosphatidylserine decarboxylase (n-C18:0), EC 4.1.1.65
   H+ + phosphatidylserine (dioctadecanoyl, n-C18:0) → CO2 + phosphatidylethanolamine (dioctadecanoyl, n-C18:0)  (cytosol)

108. apolipoprotein N acyl transferase, EC 2.3.1.-
   Acetyl-CoA + H2O + 2,3,4,5-Tetrahydrodipicolinate ⇌ N Acetyl L 2 amino 6 oxopimelate + CoA  (cytosol)
   Genes: 1169288.3.1718.peg

109. diacylglycerol kinase (n-C12:0), EC 2.7.1.107
   1,2-Diacyl-sn-glycerol (didodecanoyl, n-C12:0) + ATP → ADP + H+ + 1,2-didodecanoyl-sn-glycerol 3-phosphate  (cytosol)
   Genes: WMG_RS15015

110. diacylglycerol kinase (n-C14:0), EC 2.7.1.107
   1,2-Diacyl-sn-glycerol (ditetradecanoyl, n-C14:0) + ATP → ADP + H+ + 1,2-ditetradecanoyl-sn-glycerol 3-phosphate  (cytosol)
   Genes: WMG_RS15015

111. diacylglycerol kinase (n-C14:1), EC 2.7.1.107
   1,2-Diacyl-sn-glycerol (ditetradec-7-enoyl, n-C14:1) + ATP → ADP + H+ + 1,2-ditetradec-7-enoyl-sn-glycerol 3-phosphate  (cytosol)
   Genes: WMG_RS15015

112. diacylglycerol kinase (n-C16:0), EC 2.7.1.107
   1,2-Diacyl-sn-glycerol (dihexadecanoyl, n-C16:0) + ATP → ADP + H+ + 1,2-dihexadecanoyl-sn-glycerol 3-phosphate  (cytosol)
   Genes: WMG_RS15015

113. diacylglycerol kinase (n-C16:1), EC 2.7.1.107
   1,2-Diacyl-sn-glycerol (dihexadec-9-enoyl, n-C16:1) + ATP → ADP + H+ + 1,2-dihexadec-9-enoyl-sn-glycerol 3-phosphate  (cytosol)
   Genes: WMG_RS15015

114. diacylglycerol kinase (n-C18:1), EC 2.7.1.107
   1,2-Diacyl-sn-glycerol (dioctadec-11-enoyl, n-C18:1) + ATP → ADP + H+ + 1,2-dioctadec-11-enoyl-sn-glycerol 3-phosphate  (cytosol)
   Genes: WMG_RS15015

115. Glycerophosphodiester Phosphodiesterase (Glycerophosphocholine), EC 3.1.4.2, 3.1.4.46
   sn-Glycero-3-phosphocholine + H2O → Choline + Glycerol 3-phosphate + H+  (cytosol)
   Genes: WMG_RS06920 or WMG_RS13455 or WMG_RS14340

116. anteisopentadecanoyl-Diacylglycerol kinase, EC 2.7.1.107
   1,2-Dianteisopentadecanoyl-sn-glycerol + ATP → ADP + H+ + 1,2-dianteisopentadecanoyl-sn-glycerol 3-phosphate (12-methyl-tetradecanoyl, anteiso-C15)  (cytosol)
   Genes: WMG_RS15015

117. isohexadecanoyl-Diacylglycerol kinase, EC 2.7.1.107
   1,2-Diisohexadecanoyl-sn-glycerol + ATP → ADP + H+ + 1,2-diisohexadecanoyl-sn-glycerol 3-phosphate (14-methyl-pentadecanoyl, iso-C16)  (cytosol)
   Genes: WMG_RS15015

118. isopentadecanoyl-Diacylglycerol kinase, EC 2.7.1.107
   1,2-Diisopentadecanoyl-sn-glycerol + ATP → ADP + H+ + 1,2-diisopentadecanoyl-sn-glycerol 3-phosphate (13-methyl-tetradecanoyl, iso-C15)  (cytosol)
   Genes: WMG_RS15015

119. isotetradecanoyl-Diacylglycerol kinase, EC 2.7.1.107
   1,2-Diisotetradecanoyl-sn-glycerol + ATP → ADP + H+ + 1,2-diisotetradecanoyl-sn-glycerol 3-phosphate (12-methyl-tridecanoyl, iso-C14)  (cytosol)
   Genes: WMG_RS15015

120. Lysophospholipase L1 (2-acylglycerophosphoethanolamine, n-C12:0), EC 3.1.1.5
   1-Acyl-sn-glycero-3-phosphoethanolamine (n-C12:0) + H2O → laurate + sn-Glycero-3-phosphoethanolamine + H+  (cytosol)
   Genes: WMG_RS04425

121. Glycerophosphodiester phosphodiesterase (Glycerophosphoethanolamine), EC 3.1.4.46
   sn-Glycero-3-phosphoethanolamine + H2O → Ethanolamine + Glycerol 3-phosphate + H+  (cytosol)
   Genes: WMG_RS06920 or WMG_RS13455 or WMG_RS14340

122. Lysophospholipase L1 (2-acylglycerophosphoethanolamine, n-C14:0), EC 3.1.1.5
   1-Acyl-sn-glycero-3-phosphoethanolamine (n-C14:0) + H2O → sn-Glycero-3-phosphoethanolamine + H+ + tetradecanoate (n-C14:0)  (cytosol)
   Genes: WMG_RS04425

123. Lysophospholipase L1 (2-acylglycerophosphoethanolamine, n-C14:1), EC 3.1.1.5
   1-Acyl-sn-glycero-3-phosphoethanolamine (n-C14:1) + H2O → sn-Glycero-3-phosphoethanolamine + H+ + tetradecenoate (n-C14:1)  (cytosol)
   Genes: WMG_RS04425

124. Lysophospholipase L1 (2-acylglycerophosphoethanolamine, n-C16:0), EC 3.1.1.5
   1-Acyl-sn-glycero-3-phosphoethanolamine (n-C16:0) + H2O → sn-Glycero-3-phosphoethanolamine + H+ + Hexadecanoate (n-C16:0)  (cytosol)
   Genes: WMG_RS04425

125. Lysophospholipase L1 (2-acylglycerophosphoethanolamine, n-C16:1), EC 3.1.1.5
   1-Acyl-sn-glycero-3-phosphoethanolamine (n-C16:1) + H2O → sn-Glycero-3-phosphoethanolamine + H+ + Hexadecenoate (n-C16:1)  (cytosol)
   Genes: WMG_RS04425

126. Lysophospholipase L1 (2-acylglycerophosphoethanolamine, n-C18:0), EC 3.1.1.5
   1-Acyl-sn-glycero-3-phosphoethanolamine (n-C18:0) + H2O → sn-Glycero-3-phosphoethanolamine + H+ + octadecanoate (n-C18:0)  (cytosol)
   Genes: WMG_RS04425

127. Lysophospholipase L1 (2-acylglycerophosphoethanolamine, n-C18:1), EC 3.1.1.5
   1-Acyl-sn-glycero-3-phosphoethanolamine (n-C18:1) + H2O → sn-Glycero-3-phosphoethanolamine + H+ + octadecenoate (n-C18:1)  (cytosol)
   Genes: WMG_RS04425

128. Lysophospholipase L1 (2-acylglycerophosphoglycerol, n-C12:0), EC 3.1.1.5
   1-Acyl-sn-glycero-3-phosphoglycerol (n-C12:0) + H2O → laurate + Glycerophosphoglycerol + H+  (cytosol)
   Genes: WMG_RS04425

129. Glycerophosphodiester phosphodiesterase (Glycerophosphoglycerol), EC 3.1.4.46
   Glycerophosphoglycerol + H2O → Glycerol 3-phosphate + Glycerol + H+  (cytosol)
   Genes: WMG_RS06920 or WMG_RS14340 or WMG_RS13455

130. Lysophospholipase L1 (2-acylglycerophosphoglycerol, n-C14:0), EC 3.1.1.5
   1-Acyl-sn-glycero-3-phosphoglycerol (n-C14:0) + H2O → Glycerophosphoglycerol + H+ + tetradecanoate (n-C14:0)  (cytosol)
   Genes: WMG_RS04425

131. Lysophospholipase L1 (2-acylglycerophosphoglycerol, n-C14:1), EC 3.1.1.5
   1-Acyl-sn-glycero-3-phosphoglycerol (n-C14:1) + H2O → Glycerophosphoglycerol + H+ + tetradecenoate (n-C14:1)  (cytosol)
   Genes: WMG_RS04425

132. Lysophospholipase L1 (2-acylglycerophosphoglycerol, n-C16:0), EC 3.1.1.5
   1-Acyl-sn-glycero-3-phosphoglycerol (n-C16:0) + H2O → Glycerophosphoglycerol + H+ + Hexadecanoate (n-C16:0)  (cytosol)
   Genes: WMG_RS04425

133. Lysophospholipase L1 (2-acylglycerophosphoglycerol, n-C16:1), EC 3.1.1.5
   1-Acyl-sn-glycero-3-phosphoglycerol (n-C16:1) + H2O → Glycerophosphoglycerol + H+ + Hexadecenoate (n-C16:1)  (cytosol)
   Genes: WMG_RS04425

134. Lysophospholipase L1 (2-acylglycerophosphoglycerol, n-C18:0), EC 3.1.1.5
   1-Acyl-sn-glycero-3-phosphoglycerol (n-C18:0) + H2O → Glycerophosphoglycerol + H+ + octadecanoate (n-C18:0)  (cytosol)
   Genes: WMG_RS04425

135. Lysophospholipase L1 (2-acylglycerophosphoglycerol, n-C18:1), EC 3.1.1.5
   1-Acyl-sn-glycero-3-phosphoglycerol (n-C18:1) + H2O → Glycerophosphoglycerol + H+ + octadecenoate (n-C18:1)  (cytosol)
   Genes: WMG_RS04425

136. Lysophospholipase L2 (2-acylglycerophosphotidate, n-C12:0), EC 3.1.1.5
   2-dodecanoyl-sn-glycerol 3-phosphate + H2O → laurate + Glycerol 3-phosphate + 2 H+  (cytosol)
   Genes: WMG_RS04425

137. Lysophospholipase L2 (2-acylglycerophosphotidate, n-C14:0), EC 3.1.1.5
   2-tetradecanoyl-sn-glycerol 3-phosphate + H2O → Glycerol 3-phosphate + 2 H+ + tetradecanoate (n-C14:0)  (cytosol)
   Genes: WMG_RS04425

138. Lysophospholipase L2 (2-acylglycerophosphotidate, n-C14:1), EC 3.1.1.5
   2-tetradec-7-enoyl-sn-glycerol 3-phosphate + H2O → Glycerol 3-phosphate + 2 H+ + tetradecenoate (n-C14:1)  (cytosol)
   Genes: WMG_RS04425

139. Lysophospholipase L2 (2-acylglycerophosphotidate, n-C16:0), EC 3.1.1.5
   2-hexadecanoyl-sn-glycerol 3-phosphate + H2O → Glycerol 3-phosphate + 2 H+ + Hexadecanoate (n-C16:0)  (cytosol)
   Genes: WMG_RS04425

140. Lysophospholipase L2 (2-acylglycerophosphotidate, n-C16:1), EC 3.1.1.5
   2-hexadec-9-enoyl-sn-glycerol 3-phosphate + H2O → Glycerol 3-phosphate + 2 H+ + Hexadecenoate (n-C16:1)  (cytosol)
   Genes: WMG_RS04425

141. Lysophospholipase L2 (2-acylglycerophosphotidate, n-C18:0), EC 3.1.1.5
   2-octadecanoyl-sn-glycerol 3-phosphate + H2O → Glycerol 3-phosphate + 2 H+ + octadecanoate (n-C18:0)  (cytosol)
   Genes: WMG_RS04425

142. Lysophospholipase L2 (2-acylglycerophosphotidate, n-C18:1), EC 3.1.1.5
   2-octadec-11-enoyl-sn-glycerol 3-phosphate + H2O → Glycerol 3-phosphate + 2 H+ + octadecenoate (n-C18:1)  (cytosol)
   Genes: WMG_RS04425

143. Lysophospholipase L2 (2-acylglycerophosphoethanolamine, n-C12:0), EC 3.1.1.5
   2-Acyl-sn-glycero-3-phosphoethanolamine (n-C12:0) + H2O → laurate + sn-Glycero-3-phosphoethanolamine + H+  (cytosol)
   Genes: WMG_RS04425

144. Lysophospholipase L2 (2-acylglycerophosphoethanolamine, n-C14:0), EC 3.1.1.5
   2-Acyl-sn-glycero-3-phosphoethanolamine (n-C14:0) + H2O → sn-Glycero-3-phosphoethanolamine + H+ + tetradecanoate (n-C14:0)  (cytosol)
   Genes: WMG_RS04425

145. Lysophospholipase L2 (2-acylglycerophosphoethanolamine, n-C14:1), EC 3.1.1.5
   2-Acyl-sn-glycero-3-phosphoethanolamine (n-C14:1) + H2O → sn-Glycero-3-phosphoethanolamine + H+ + tetradecenoate (n-C14:1)  (cytosol)
   Genes: WMG_RS04425

146. Lysophospholipase L2 (2-acylglycerophosphoethanolamine, n-C16:0), EC 3.1.1.5
   2-Acyl-sn-glycero-3-phosphoethanolamine (n-C16:0) + H2O → sn-Glycero-3-phosphoethanolamine + H+ + Hexadecanoate (n-C16:0)  (cytosol)
   Genes: WMG_RS04425

147. Lysophospholipase L2 (2-acylglycerophosphoethanolamine, n-C16:1), EC 3.1.1.5
   2-Acyl-sn-glycero-3-phosphoethanolamine (n-C16:1) + H2O → sn-Glycero-3-phosphoethanolamine + H+ + Hexadecenoate (n-C16:1)  (cytosol)
   Genes: WMG_RS04425

148. Lysophospholipase L2 (2-acylglycerophosphoethanolamine, n-C18:0), EC 3.1.1.5
   2-Acyl-sn-glycero-3-phosphoethanolamine (n-C18:0) + H2O → sn-Glycero-3-phosphoethanolamine + H+ + octadecanoate (n-C18:0)  (cytosol)
   Genes: WMG_RS04425

149. Lysophospholipase L2 (2-acylglycerophosphoethanolamine, n-C18:1), EC 3.1.1.5
   2-Acyl-sn-glycero-3-phosphoethanolamine (n-C18:1) + H2O → sn-Glycero-3-phosphoethanolamine + H+ + octadecenoate (n-C18:1)  (cytosol)
   Genes: WMG_RS04425

150. Lysophospholipase L2 (2-acylglycerophosphoglycerol, n-C12:0), EC 3.1.1.5
   2-Acyl-sn-glycero-3-phosphoglycerol (n-C12:0) + H2O → laurate + Glycerophosphoglycerol + H+  (cytosol)
   Genes: WMG_RS04425

151. Lysophospholipase L2 (2-acylglycerophosphoglycerol, n-C14:0), EC 3.1.1.5
   2-Acyl-sn-glycero-3-phosphoglycerol (n-C14:0) + H2O → Glycerophosphoglycerol + H+ + tetradecanoate (n-C14:0)  (cytosol)
   Genes: WMG_RS04425

152. Lysophospholipase L2 (2-acylglycerophosphoglycerol, n-C14:1), EC 3.1.1.5
   2-Acyl-sn-glycero-3-phosphoglycerol (n-C14:1) + H2O → Glycerophosphoglycerol + H+ + tetradecenoate (n-C14:1)  (cytosol)
   Genes: WMG_RS04425

153. Lysophospholipase L2 (2-acylglycerophosphoglycerol, n-C16:0), EC 3.1.1.5
   2-Acyl-sn-glycero-3-phosphoglycerol (n-C16:0) + H2O → Glycerophosphoglycerol + H+ + Hexadecanoate (n-C16:0)  (cytosol)
   Genes: WMG_RS04425

154. Lysophospholipase L2 (2-acylglycerophosphoglycerol, n-C16:1), EC 3.1.1.5
   2-Acyl-sn-glycero-3-phosphoglycerol (n-C16:1) + H2O → Glycerophosphoglycerol + H+ + Hexadecenoate (n-C16:1)  (cytosol)
   Genes: WMG_RS04425

155. Lysophospholipase L2 (2-acylglycerophosphoglycerol, n-C18:0), EC 3.1.1.5
   2-Acyl-sn-glycero-3-phosphoglycerol (n-C18:0) + H2O → Glycerophosphoglycerol + H+ + octadecanoate (n-C18:0)  (cytosol)
   Genes: WMG_RS04425

156. Lysophospholipase L2 (2-acylglycerophosphoglycerol, n-C18:1), EC 3.1.1.5
   2-Acyl-sn-glycero-3-phosphoglycerol (n-C18:1) + H2O → Glycerophosphoglycerol + H+ + octadecenoate (n-C18:1)  (cytosol)
   Genes: WMG_RS04425

Genes: WMG_RS16805, WMG_RS16145, WMG_RS17480, 1169288.3.1718.peg, WMG_RS12165, WMG_RS06220, WMG_RS15015, WMG_RS15390, WMG_RS18130, WMG_RS14365, WMG_RS12820, WMG_RS13560, WMG_RS07480, WMG_RS18285, WMG_RS11290, WMG_RS13565, WMG_RS06920, WMG_RS13455, WMG_RS14340, WMG_RS04425, WMG_RS18315